Urea cycle in Cronobacter sakazakii ES35
Subsystem of AGORA2 Cronobacter sakazakii ES35, a genome-scale metabolic model of Cronobacter sakazakii ES35, version 2.01. It holds 8 reactions and 19 genes.

1. N-acetylglutamate synthase, EC 2.3.1.1
   Acetyl-CoA + L-glutamate => N-acetyl-L-glutamate(2-) + Coenzyme A + proton  (cytosol)
   Genes: 1159614.3.3456_1.peg

2. Acetylornithine deacetylase, reversible, EC 3.5.1.14, 3.5.1.16
   N(2)-acetyl-L-ornithine + Water <=> Acetate + Ornithine  (cytosol)
   Genes: 1159614.3.1992_10.peg or 1159614.3.2808_14.peg or 1159614.3.2809_14.peg or 1159614.3.407_14.peg or 1159614.3.494_8.peg

3. Glycine Amidinotransferase, Cytosolic, EC 2.1.4.1
   L-arginine + Glycine <=> guanidinoacetic acid + Ornithine  (cytosol)
   Genes: UQ1_RS0112400 or tal [WP_007893829.1] or tal [WP_004386273.1] or UQ1_RS0116115 or UQ1_RS0104450

4. ornithine carbamoyltransferase, EC 2.1.3.3
   Carbamoyl phosphate + Ornithine <=> L-citrulline + proton + hydrogenphosphate  (cytosol)
   Genes: 1159614.3.960_21.peg or 1159614.3.965_21.peg

5. Ornithine Decarboxylase, EC 4.1.1.17
   proton + Ornithine => Carbon dioxide + Putrescine  (cytosol)
   Genes: UQ1_RS0108055 or (UQ1_RS0117595 or lysA [WP_007894406.1])

6. Spermidine Synthase, EC 2.5.1.16
   S-Adenosylmethioninamine + Putrescine => 5-Methylthioadenosine + proton + Spermidine  (cytosol)
   Genes: speE [WP_007864424.1] or UQ1_RS0103915

7. N-acetyl-g-glutamyl-phosphate reductase, EC 1.2.1.38
   2-acetamido-5-oxopentanoate + Nicotinamide adenine dinucleotide phosphate + hydrogenphosphate <=> N-acetyl-L-gamma-glutamyl phosphate(3-) + proton + Nicotinamide adenine dinucleotide phosphate - reduced  (cytosol)
   Genes: 1159614.3.4068_5.peg or 1159614.3.4069_5.peg

8. L-Glutamate 5-Semialdehyde Dehydratase (Spontaneous)
   L-Glutamate 5-semialdehyde => 1-Pyrroline-5-carboxylate + Water + proton  (cytosol)

Genes: 1159614.3.3456_1.peg, 1159614.3.1992_10.peg, 1159614.3.2808_14.peg, 1159614.3.2809_14.peg, 1159614.3.407_14.peg, 1159614.3.494_8.peg, 1159614.3.4068_5.peg, 1159614.3.4069_5.peg, UQ1_RS0112400, tal, UQ1_RS0116115, UQ1_RS0104450, 1159614.3.960_21.peg, 1159614.3.965_21.peg, UQ1_RS0108055, UQ1_RS0117595, lysA, speE, UQ1_RS0103915